AGORA2 Enterococcus sp GMD2E: ROS detoxification
Organism: Enterococcus sp GMD2E
3 reactions and 3 genes.

reaction | equation | compartment | EC | gene rule | PMID
Superoxide Dismutase | 2 H+ + 2 superoxide → Hydrogen peroxide + O2 | cytosol | 1.15.1.1 | GMD2E_RS18135 | -
hydrogen peroxide reductase (thioredoxin) | Hydrogen peroxide + Reduced thioredoxin → 2 H2O + Oxidized thioredoxin | cytosol | 1.11.1.7 | GMD2E_RS15935 | -
Hydrogen-Peroxide:Hydrogen-Peroxide Oxidoreductase Ec:1.11.1.6 | 2 Hydrogen peroxide → 2 H2O + O2 | cytosol | 1.11.1.6 | GMD2E_RS20835 | -